Achromobacter xylosoxidans GCA_033096405.1 (cristalzucsd/Achromobacter_xylosoxidans): Methionine Metabolism
Organism: Achromobacter xylosoxidans
17 reactions and 19 genes.
The model file names no subsystems; reactions are grouped by the subsystem or pathway that their identifiers have in BiGG, VMH, KEGG or MetaCyc, so a group may be only a fragment of its pathway.

reaction | equation | compartment | EC | gene rule | PMID
HSST: Homoserine O-succinyltransferase | L-Homoserine + Succinyl-CoA => O-Succinyl-L-homoserine + Coenzyme A | cytoplasm | 2.3.1.46 | - | -
SHSL1: O-succinylhomoserine lyase (L-cysteine) | L-Cysteine + O-Succinyl-L-homoserine => H+ + L-Cystathionine + Succinate | cytoplasm | 2.5.1.48 | G_BEG74727__46__1 [BEG74727.1] | -
CYSTL: Cystathionine b-lyase | L-Cystathionine + H2O => Ammonium + Pyruvate + L-Homocysteine | cytoplasm | 4.4.1.8 | G_BEG77068__46__1 [BEG77068.1] or G_BEG73789__46__1 [BEG73789.1] or G_BEG73708__46__1 [BEG73708.1] or G_BEG76894__46__1 [BEG76894.1] | -
METS: Methionine synthase | 5-Methyltetrahydrofolate + L-Homocysteine => H+ + L-Methionine + 5,6,7,8-Tetrahydrofolate | cytoplasm | 2.1.1.13 | G_BEG77495__46__1 [BEG77495.1] or G_BEG74183__46__1 [BEG74183.1] or G_BEG78947__46__1 [BEG78947.1] or G_BEG75828__46__1 [BEG75828.1] | -
METAT: Methionine adenosyltransferase | L-Methionine + ATP + H2O => Phosphate + S-Adenosyl-L-methionine + Diphosphate | cytoplasm | 2.5.1.6 | G_BEG76716__46__1 [BEG76716.1] | -
METOX2s: Methionine oxidation 2 (spontaneous) | L-Methionine + Hydrogen peroxide => H2O + L-methionine-R-sulfoxide | cytoplasm | - | G_BEG73399__46__1 [BEG73399.1] or G_BEG77490__46__1 [BEG77490.1] | -
METSOXR2: L-methionine-R-sulfoxide reductase | Reduced thioredoxin + L-methionine-R-sulfoxide => L-Methionine + Oxidized thioredoxin + H2O | cytoplasm | 1.8.4.14 | G_BEG77852__46__1 [BEG77852.1] or G_BEG79139__46__1 [BEG79139.1] or (G_BEG77852__46__1 [BEG77852.1] and G_BEG79139__46__1 [BEG79139.1]) or G_BEG73392__46__1 [BEG73392.1] or G_BEG73770__46__1 [BEG73770.1] | -
METNA: L-amino acid N-acyltransferase | Acetyl-CoA + L-Methionine <=> H+ + N-Acetylmethionine + Coenzyme A | cytoplasm | - | G_BEG78360__46__1 [BEG78360.1] | -
METOX1s: Methionine oxidation (spontaneous) | L-Methionine + Hydrogen peroxide => H2O + L-Methionine Sulfoxide | cytoplasm | - | G_BEG73359__46__1 [BEG73359.1] | -
METSOXR1: L-methionine-S-oxide reductase | Reduced thioredoxin + L-Methionine Sulfoxide => L-Methionine + Oxidized thioredoxin + H2O | cytoplasm | 1.8.4.14, 1.8.4.13 | G_BEG77852__46__1 [BEG77852.1] or G_BEG79139__46__1 [BEG79139.1] or (G_BEG77852__46__1 [BEG77852.1] and G_BEG79139__46__1 [BEG79139.1]) or G_BEG73392__46__1 [BEG73392.1] or G_BEG73770__46__1 [BEG73770.1] | -
AHCYSNS: S-adenosylhomocysteine nucleosidase | S-Adenosyl-L-homocysteine + H2O => S-Ribosyl-L-homocysteine + Adenine | cytoplasm | 3.2.2.9 | - | -
RHCCE: S-ribosylhomocysteine cleavage enzyme | S-Ribosyl-L-homocysteine => 4,5-dihydroxy-2,3-pentanedione + L-Homocysteine | cytoplasm | 4.4.1.21 | - | -
AI2K: Autoinducer-2 kinase | 4,5-dihydroxy-2,3-pentanedione + ATP => H+ + ADP + (4S)-4-hydroxy-5-phosphonooxypentane-2,3-dione | cytoplasm | - | G_BEG77535__46__1 [BEG77535.1] | -
PAI2I: Phospho-AI-2 isomerase | (4S)-4-hydroxy-5-phosphonooxypentane-2,3-dione => 3-hydroxy-5-phosphonooxypentane-2,4-dione | cytoplasm | - | - | -
PAI2T: 3-hydroxy-2,4-pentadione 5-phosphate thiolase | 3-hydroxy-5-phosphonooxypentane-2,4-dione + Coenzyme A => Dihydroxyacetone phosphate + Acetyl-CoA | cytoplasm | - | - | -
DHPTDCs2: 4,5-dihydroxy-2,3-pentanedione cyclization (spontaneous) | 4,5-dihydroxy-2,3-pentanedione => (2R,4S)-2-methyl-2,4-dihydroxydihydrofuran-3-one | cytoplasm | - | none (spontaneous) | -
MTHTHFSs: (2R,4S)-2-methyl-2,3,3,4-tetrahydroxytetrahydrofuran synthesis (spontaneous) | (2R,4S)-2-methyl-2,4-dihydroxydihydrofuran-3-one + H2O => (2R,4S)-2-methyl-2,3,3,4-tetrahydroxytetrahydrofuran | cytoplasm | - | none (spontaneous) | -

Genes: G_BEG76716__46__1, G_BEG77068__46__1, G_BEG73789__46__1, G_BEG73708__46__1, G_BEG76894__46__1, G_BEG77495__46__1, G_BEG74183__46__1, G_BEG78947__46__1, G_BEG75828__46__1, G_BEG77852__46__1, G_BEG79139__46__1, G_BEG73392__46__1, G_BEG73770__46__1, G_BEG73399__46__1, G_BEG77490__46__1, G_BEG77535__46__1, G_BEG78360__46__1, G_BEG74727__46__1, G_BEG73359__46__1